Glycerophospholipid metabolism in Bacillus cereus VD021 (part 1 of 2)
Subsystem of AGORA2 Bacillus cereus VD021, a genome-scale metabolic model of Bacillus cereus VD021, version 2.01. It holds 203 reactions and 89 genes.

1. 14-methyl-hexa-decanoyl-ACP[acyl-carrier-protein] transferase (AIHPDCOATA), EC 2.3.1.180
   14-methyl-hexa-decanoyl-ACP + CoA <-> acyl carrier protein + fa12coa,Anteiso-C17:0 CoA Anteisoheptadecanoyl-CoA  (cytosol)
   Genes: WP_016100713.1 or IIC_RS28375 or IIC_RS03035

2. 2-methylbutanoyl-CoA[acyl-carrier-protein] transferase (2MBCOATA), EC 2.3.1.180
   2-methylbutanoyl-CoA(4-) + acyl carrier protein <-> 2-methylbutanoyl-ACP,2-methylbutyryl-ACP + CoA  (cytosol)
   Genes: IIC_RS03035 or WP_016100713.1 or IIC_RS28375

3. 12-methyl-tetra-decanoyl-ACP[acyl-carrier-protein] transferase (AIPDCOATA), EC 2.3.1.180
   12-methyl-tetra-decanoyl-ACP + CoA <-> acyl carrier protein + fa4coa,Anteiso-C15:0 CoA Anteisopentadecanoyl-CoA  (cytosol)
   Genes: WP_016100713.1 or IIC_RS28375 or IIC_RS03035

4. 2-methylpropionyl-CoA[acyl-carrier-protein] transferase (IBCOATA), EC 2.3.1.180
   acyl carrier protein + isobutyryl-CoA(4-) <-> 2-methylpropionyl-ACP,isobutyryl-ACP + CoA  (cytosol)
   Genes: WP_016100713.1 or IIC_RS28375 or IIC_RS03035

5. 14-methyl-pentadecanoyl-ACP[acyl-carrier-protein] transferase (IHDCOATA), EC 2.3.1.180
   14-methyl-pentadecanoyl-ACP + CoA <-> acyl carrier protein + fa6coa,Iso-C16:0 CoA Isohexadecanoyl-CoA  (cytosol)
   Genes: IIC_RS28375 or WP_016100713.1 or IIC_RS03035

6. 15-methyl-hexa-decanoyl-ACP[acyl-carrier-protein] transferase (IHPDCOATA), EC 2.3.1.180
   15-methyl-hexa-decanoyl-ACP + CoA <-> acyl carrier protein + fa11coa, Iso-C17:0 CoA Isoheptadecanoyl-CoA  (cytosol)
   Genes: IIC_RS03035 or WP_016100713.1 or IIC_RS28375

7. 13-methyl-tetra-decanoyl-ACP[acyl-carrier-protein] transferase (IPDCOATA), EC 2.3.1.180
   13-methyl-tetra-decanoyl-ACP + CoA <-> acyl carrier protein + fa3coa,Iso-C15:0 CoA Isopentadecanoyl-CoA  (cytosol)
   Genes: IIC_RS03035 or IIC_RS28375 or WP_016100713.1

8. 12-methyl-tridecanoyl-ACP[acyl-carrier-protein] transferase (ITDCOATA), EC 2.3.1.180
   12-methyl-tridecanoyl-ACP + CoA <-> acyl carrier protein + fa1coa,Iso-C14:0 CoA Isotetradecanoyl-CoA  (cytosol)
   Genes: IIC_RS28375 or WP_016100713.1 or IIC_RS03035

9. 3-methylbutanoyl-CoA[acyl-carrier-protein] transferase (IVCOATA), EC 2.3.1.180
   acyl carrier protein + Isovaleryl-CoA <-> 3-methylbutanoyl-ACP,isovaleryl-ACP + CoA  (cytosol)
   Genes: WP_016100713.1 or IIC_RS28375 or IIC_RS03035

10. hexadecanoyl-ACP[acyl-carrier-protein] transferase (PMTCOATA), EC 2.3.1.180
   CoA + Palmitoyl-ACP (n-C16:0ACP) <-> acyl carrier protein + Palmitoyl-CoA (n-C16:0CoA)  (cytosol)
   Genes: IIC_RS28375 or WP_016100713.1 or IIC_RS03035

11. stearyl-ACP[acyl-carrier-protein] transferase (STCOATA), EC 2.3.1.180
   CoA + Octadecanoyl-ACP (n-C18:0ACP) <-> acyl carrier protein + Stearoyl-CoA (n-C18:0CoA)  (cytosol)
   Genes: IIC_RS03035 or WP_016100713.1 or IIC_RS28375

12. tetradecanoyl-ACP[acyl-carrier-protein] transferase (TDCOATA), EC 2.3.1.180
   CoA + Myristoyl-ACP (n-C14:0ACP) <-> acyl carrier protein + Tetradecanoyl-CoA (n-C14:0CoA)  (cytosol)
   Genes: WP_016100713.1 or IIC_RS28375 or IIC_RS03035

13. myristoyl-1-acylglycerol-3-phosphate O-acyltransferase (ACOAAGPAT140), EC 2.3.1.51
   1-tetradecanoyl-sn-glycerol 3-phosphate + Tetradecanoyl-CoA (n-C14:0CoA) -> CoA + 1,2-ditetradecanoyl-sn-glycerol 3-phosphate  (cytosol)
   Genes: WP_012260866.1 or WP_002091412.1 or IIC_RS17475 or IIC_RS29990

14. CDP-diacylglycerol synthetase (n-C14:0) (DASYN140), EC 2.7.7.41
   CTP + H+ + 1,2-ditetradecanoyl-sn-glycerol 3-phosphate -> CDP-1,2-ditetradecanoylglycerol + Diphosphate  (cytosol)
   Genes: IIC_RS22365 or WP_002088171.1 or IIC_RS03185

15. Phosphatidylglycerol synthase (n-C14:0) (PGSA140), EC 2.7.8.5
   CDP-1,2-ditetradecanoylglycerol + Glycerol 3-phosphate -> CMP + H+ + Phosphatidylglycerophosphate (ditetradecanoyl, n-C14:0)  (cytosol)
   Genes: IIC_RS03645 or WP_002014596.1

16. phosphatidylglycerol phosphate phosphatase (n-C14:0) (PGPP140), EC 3.1.3.27
   H2O + Phosphatidylglycerophosphate (ditetradecanoyl, n-C14:0) -> Phosphatidylglycerol (ditetradecanoyl, n-C14:0) + phosphate  (cytosol)
   Genes: WP_016102213.1 or (WP_016101513.1 or IIC_RS25400 or IIC_RS11130 or IIC_RS17170)

17. myristoyl-cardiolipin synthase (CLPNS140), EC 2.7.8.-
   2 Phosphatidylglycerol (ditetradecanoyl, n-C14:0) <-> cardiolipin (tetratetradecanoyl, n-C14:0) + Glycerol  (cytosol)
   Genes: WP_002140669.1 or IIC_RS18265 or IIC_RS12855 or IIC_RS11575 or IIC_RS20675 or IIC_RS27785 or IIC_RS14780

18. palmitoyl-cardiolipin synthase (CLPNS160), EC 2.7.8.-
   2 Phosphatidylglycerol (dihexadecanoyl, n-C16:0) <-> cardiolipin (tetrahexadecanoyl, n-C16:0) + Glycerol  (cytosol)
   Genes: WP_002140669.1 or IIC_RS18265 or IIC_RS11575 or IIC_RS12855 or IIC_RS14780 or IIC_RS27785 or IIC_RS20675

19. stearoyl-cardiolipin synthase (CLPNS180), EC 2.7.8.-
   2 Phosphatidylglycerol (dioctadecanoyl, n-C18:0) <-> cardiolipin (tetraoctadecanoyl, n-C18:0) + Glycerol  (cytosol)
   Genes: WP_002140669.1 or IIC_RS18265 or IIC_RS11575 or IIC_RS12855 or IIC_RS27785 or IIC_RS20675 or IIC_RS14780

20. anteisopentadecanoyl-cardiolipin synthase (CLPNSAI15), EC 2.7.8.-
   2 Phosphatidylglycerol (12-methyl-tetradecanoyl, anteiso-C15) <-> cardiolipin (12-methyl-tetradecanoyl, anteiso-C15) + Glycerol  (cytosol)
   Genes: IIC_RS27785 or IIC_RS14780 or IIC_RS20675 or IIC_RS12855 or IIC_RS11575 or IIC_RS18265 or WP_002140669.1

21. anteisoheptadecanoyl-cardiolipin synthase (CLPNSAI17), EC 2.7.8.-
   2 Phosphatidylglycerol (14-methyl-hexadecanoyl, anteiso-C17) <-> cardiolipin (14-methyl-hexadecanoyl, anteiso-C17) + Glycerol  (cytosol)
   Genes: IIC_RS12855 or IIC_RS11575 or IIC_RS27785 or IIC_RS20675 or IIC_RS14780 or WP_002140669.1 or IIC_RS18265

22. isotetradecanoyl-cardiolipin synthase (CLPNSI14), EC 2.7.8.-
   2 Phosphatidylglycerol (12-methyltridecanoyl, iso-C14) <-> cardiolipin (12-methyl-tridecanoyl, iso-C14) + Glycerol  (cytosol)
   Genes: IIC_RS27785 or IIC_RS20675 or IIC_RS14780 or IIC_RS12855 or IIC_RS11575 or IIC_RS18265 or WP_002140669.1

23. isopentadecanoyl-cardiolipin synthase (CLPNSI15), EC 2.7.8.-
   2 Phosphatidylglycerol (13-methyltetradecanoyl, iso-C15) <-> cardiolipin (13-methyl-tetradecanoyl, iso-C15) + Glycerol  (cytosol)
   Genes: IIC_RS18265 or WP_002140669.1 or IIC_RS12855 or IIC_RS11575 or IIC_RS27785 or IIC_RS20675 or IIC_RS14780

24. isohexadecanoyl-cardiolipin synthase (CLPNSI16), EC 2.7.8.-
   2 Phosphatidylglycerol (14-methylpentadecanoyl, iso-C16) <-> cardiolipin (14-methyl-pentadecanoyl, iso-C16) + Glycerol  (cytosol)
   Genes: IIC_RS18265 or WP_002140669.1 or IIC_RS11575 or IIC_RS12855 or IIC_RS20675 or IIC_RS27785 or IIC_RS14780

25. isoheptadecanoyl-cardiolipin synthase (CLPNSI17), EC 2.7.8.-
   2 Phosphatidylglycerol (15-methyl-hexadecanoyl, iso-C17) <-> cardiolipin (15-methyl-hexadecanoyl, iso-C17) + Glycerol  (cytosol)
   Genes: IIC_RS14780 or IIC_RS27785 or IIC_RS20675 or IIC_RS11575 or IIC_RS12855 or WP_002140669.1 or IIC_RS18265

26. Glycerol Kinase (GLYK), EC 2.7.1.30
   ATP + Glycerol -> ADP + Glycerol 3-phosphate + H+  (cytosol)
   Genes: WP_002011107.1 or IIC_RS12330

27. glycerol-3-phosphate acyltransferase (C12:0) (G3PAT120), EC 2.3.1.15
   Dodecanoyl-ACP (n-C12:0ACP) + Glycerol 3-phosphate -> 1-acyl-sn-glycerol 3-phosphate(2-) + acyl carrier protein  (cytosol)
   Genes: (WP_002085555.1 or WP_002014306.1) or (IIC_RS03030 and IIC_RS04510)

28. 1-tetradecanoyl-sn-glycerol 3-phosphate O-acyltransferase (n-C12:0) (AGPAT120), EC 2.3.1.51
   1-acyl-sn-glycerol 3-phosphate(2-) + Dodecanoyl-ACP (n-C12:0ACP) -> acyl carrier protein + 1,2-didodecanoyl-sn-glycerol 3-phosphate  (cytosol)
   Genes: IIC_RS17475 or IIC_RS29990 or WP_012260866.1 or WP_002091412.1

29. CDP-diacylglycerol synthetase (n-C12:0) (DASYN120), EC 2.7.7.41
   CTP + H+ + 1,2-didodecanoyl-sn-glycerol 3-phosphate -> CDP-1,2-didodecanoylglycerol + Diphosphate  (cytosol)
   Genes: IIC_RS03185 or WP_002088171.1 or IIC_RS22365

30. Phosphatidylglycerol synthase (n-C12:0) (PGSA120), EC 2.7.8.5
   CDP-1,2-didodecanoylglycerol + Glycerol 3-phosphate -> CMP + H+ + Phosphatidylglycerophosphate (didodecanoyl, n-C12:0)  (cytosol)
   Genes: WP_002014596.1 or IIC_RS03645

31. phosphatidylglycerol phosphate phosphatase (n-C14:0) (PGPP120), EC 3.1.3.27
   H2O + Phosphatidylglycerophosphate (didodecanoyl, n-C12:0) -> Phosphatidylglycerol (didodecanoyl, n-C12:0) + phosphate  (cytosol)
   Genes: WP_016102213.1 or (IIC_RS17170 or WP_016101513.1 or IIC_RS25400 or IIC_RS11130)

32. Phosphatidylserine syntase (n-C12:0) (PSSA120), EC 2.7.8.8
   CDP-1,2-didodecanoylglycerol + L-serine -> CMP + H+ + phosphatidylserine (didodecanoyl, n-C12:0)  (cytosol)
   Genes: WP_002140635.1 or WP_002011698.1 or IIC_RS10480 or WP_002085344.1 or IIC_RS15635 or IIC_RS12975

33. Phosphatidylserine decarboxylase (n-C12:0) (PSD120), EC 4.1.1.65
   H+ + phosphatidylserine (didodecanoyl, n-C12:0) -> CO2 + phosphatidylethanolamine (didodecanoyl, n-C12:0)  (cytosol)
   Genes: IIC_RS00615

34. Lysophospholipase L1 (2-acylglycerophosphotidate, n-C12:0) (LPLIPAL1A120), EC 3.1.1.5
   1-acyl-sn-glycerol 3-phosphate(2-) + H2O -> laurate + Glycerol 3-phosphate + H+  (cytosol)
   Genes: IIC_RS25410 or IIC_RS28075

35. glycerol-3-phosphate acyltransferase (C14:0) (G3PAT140), EC 2.3.1.15
   Glycerol 3-phosphate + Myristoyl-ACP (n-C14:0ACP) -> 1-tetradecanoyl-sn-glycerol 3-phosphate + acyl carrier protein  (cytosol)
   Genes: (WP_002014306.1 or WP_002085555.1) or (IIC_RS03030 and IIC_RS04510)

36. 1-tetradecanoyl-sn-glycerol 3-phosphate O-acyltransferase (n-C14:0) (AGPAT140), EC 2.3.1.51
   1-tetradecanoyl-sn-glycerol 3-phosphate + Myristoyl-ACP (n-C14:0ACP) -> acyl carrier protein + 1,2-ditetradecanoyl-sn-glycerol 3-phosphate  (cytosol)
   Genes: WP_012260866.1 or WP_002091412.1 or IIC_RS17475 or IIC_RS29990

37. Lysophospholipase L1 (2-acylglycerophosphotidate, n-C14:0) (LPLIPAL1A140), EC 3.1.1.5
   1-tetradecanoyl-sn-glycerol 3-phosphate + H2O -> Glycerol 3-phosphate + H+ + tetradecanoate (n-C14:0)  (cytosol)
   Genes: IIC_RS28075 or IIC_RS25410

38. glycerol-3-phosphate acyltransferase (C14:1) (G3PAT141), EC 2.3.1.15
   Glycerol 3-phosphate + cis-tetradec-7-enoyl-[acyl-carrier protein] (n-C14:1) -> 1-tetradec-7-enoyl-sn-glycerol 3-phosphate + acyl carrier protein  (cytosol)
   Genes: (WP_002014306.1 or WP_002085555.1) or (IIC_RS04510 and IIC_RS03030)

39. 1-tetradec-7-enoyl-sn-glycerol 3-phosphate O-acyltransferase (n-C14:1) (AGPAT141), EC 2.3.1.51
   1-tetradec-7-enoyl-sn-glycerol 3-phosphate + cis-tetradec-7-enoyl-[acyl-carrier protein] (n-C14:1) -> acyl carrier protein + 1,2-ditetradec-7-enoyl-sn-glycerol 3-phosphate  (cytosol)
   Genes: IIC_RS17475 or IIC_RS29990 or WP_012260866.1 or WP_002091412.1

40. CDP-diacylglycerol synthetase (n-C14:1) (DASYN141), EC 2.7.7.41
   CTP + H+ + 1,2-ditetradec-7-enoyl-sn-glycerol 3-phosphate -> CDP-1,2-ditetradec-7-enoylglycerol + Diphosphate  (cytosol)
   Genes: IIC_RS03185 or IIC_RS22365 or WP_002088171.1

41. Phosphatidylglycerol synthase (n-C14:1) (PGSA141), EC 2.7.8.5
   CDP-1,2-ditetradec-7-enoylglycerol + Glycerol 3-phosphate -> CMP + H+ + Phosphatidylglycerophosphate (ditetradec-7-enoyl, n-C14:1)  (cytosol)
   Genes: WP_002014596.1 or IIC_RS03645

42. phosphatidylglycerol phosphate phosphatase (n-C14:1) (PGPP141), EC 3.1.3.27
   H2O + Phosphatidylglycerophosphate (ditetradec-7-enoyl, n-C14:1) -> Phosphatidylglycerol (ditetradec-7-enoyl, n-C14:1) + phosphate  (cytosol)
   Genes: WP_016102213.1 or (IIC_RS25400 or IIC_RS11130 or WP_016101513.1 or IIC_RS17170)

43. Phosphatidylserine syntase (n-C14:1) (PSSA141), EC 2.7.8.8
   CDP-1,2-ditetradec-7-enoylglycerol + L-serine -> CMP + H+ + phosphatidylserine (ditetradec-7-enoyl, n-C14:1)  (cytosol)
   Genes: WP_002085344.1 or IIC_RS12975 or IIC_RS15635 or WP_002140635.1 or WP_002011698.1 or IIC_RS10480

44. Phosphatidylserine decarboxylase (n-C14:1) (PSD141), EC 4.1.1.65
   H+ + phosphatidylserine (ditetradec-7-enoyl, n-C14:1) -> CO2 + phosphatidylethanolamine (ditetradec-7-enoyl, n-C14:1)  (cytosol)
   Genes: IIC_RS00615

45. Lysophospholipase L1 (2-acylglycerophosphotidate, n-C14:1) (LPLIPAL1A141), EC 3.1.1.5
   1-tetradec-7-enoyl-sn-glycerol 3-phosphate + H2O -> Glycerol 3-phosphate + H+ + tetradecenoate (n-C14:1)  (cytosol)
   Genes: IIC_RS28075 or IIC_RS25410

46. glycerol-3-phosphate acyltransferase (C16:0) (G3PAT160), EC 2.3.1.15
   Glycerol 3-phosphate + Palmitoyl-ACP (n-C16:0ACP) -> 1-hexadecanoyl-sn-glycerol 3-phosphate + acyl carrier protein  (cytosol)
   Genes: (WP_002014306.1 or WP_002085555.1) or (IIC_RS04510 and IIC_RS03030)

47. palmitoyl-1-acylglycerol-3-phosphate O-acyltransferase (ACOAAGPAT160), EC 2.3.1.51
   1-hexadecanoyl-sn-glycerol 3-phosphate + Palmitoyl-CoA (n-C16:0CoA) -> CoA + 1,2-dihexadecanoyl-sn-glycerol 3-phosphate  (cytosol)
   Genes: IIC_RS29990 or IIC_RS17475 or WP_002091412.1 or WP_012260866.1

48. CDP-diacylglycerol synthetase (n-C16:0) (DASYN160), EC 2.7.7.41
   CTP + H+ + 1,2-dihexadecanoyl-sn-glycerol 3-phosphate -> CDP-1,2-dihexadecanoylglycerol + Diphosphate  (cytosol)
   Genes: IIC_RS22365 or WP_002088171.1 or IIC_RS03185

49. Phosphatidylglycerol synthase (n-C16:0) (PGSA160), EC 2.7.8.5
   CDP-1,2-dihexadecanoylglycerol + Glycerol 3-phosphate -> CMP + H+ + Phosphatidylglycerophosphate (dihexadecanoyl, n-C16:0)  (cytosol)
   Genes: WP_002014596.1 or IIC_RS03645

50. phosphatidylglycerol phosphate phosphatase (n-C16:0) (PGPP160), EC 3.1.3.27
   H2O + Phosphatidylglycerophosphate (dihexadecanoyl, n-C16:0) -> Phosphatidylglycerol (dihexadecanoyl, n-C16:0) + phosphate  (cytosol)
   Genes: WP_016102213.1 or (IIC_RS17170 or IIC_RS25400 or IIC_RS11130 or WP_016101513.1)

51. Phosphatidylserine syntase (n-C16:0) (PSSA160), EC 2.7.8.8
   CDP-1,2-dihexadecanoylglycerol + L-serine -> CMP + H+ + phosphatidylserine (dihexadecanoyl, n-C16:0)  (cytosol)
   Genes: WP_002085344.1 or IIC_RS15635 or IIC_RS12975 or WP_002140635.1 or IIC_RS10480 or WP_002011698.1

52. Phosphatidylserine decarboxylase (n-C16:0) (PSD160), EC 4.1.1.65
   H+ + phosphatidylserine (dihexadecanoyl, n-C16:0) -> CO2 + phosphatidylethanolamine (dihexadecanoyl, n-C16:0)  (cytosol)
   Genes: IIC_RS00615

53. 1-hexadecanoyl-sn-glycerol 3-phosphate O-acyltransferase (n-C16:0) (AGPAT160), EC 2.3.1.51
   1-hexadecanoyl-sn-glycerol 3-phosphate + Palmitoyl-ACP (n-C16:0ACP) -> acyl carrier protein + 1,2-dihexadecanoyl-sn-glycerol 3-phosphate  (cytosol)
   Genes: WP_012260866.1 or WP_002091412.1 or IIC_RS17475 or IIC_RS29990

54. Lysophospholipase L1 (2-acylglycerophosphotidate, n-C16:0) (LPLIPAL1A160), EC 3.1.1.5
   1-hexadecanoyl-sn-glycerol 3-phosphate + H2O -> Glycerol 3-phosphate + H+ + Hexadecanoate (n-C16:0)  (cytosol)
   Genes: IIC_RS25410 or IIC_RS28075

55. glycerol-3-phosphate acyltransferase (C16:1) (G3PAT161), EC 2.3.1.15
   Glycerol 3-phosphate + cis-hexadec-9-enoyl-[acyl-carrier protein] (n-C16:1) -> 1-hexadec-9-enoyl-sn-glycerol 3-phosphate + acyl carrier protein  (cytosol)
   Genes: (WP_002085555.1 or WP_002014306.1) or (IIC_RS03030 and IIC_RS04510)

56. 1-hexadec-7-enoyl-sn-glycerol 3-phosphate O-acyltransferase (n-C16:1) (AGPAT161), EC 2.3.1.51
   1-hexadec-9-enoyl-sn-glycerol 3-phosphate + cis-hexadec-9-enoyl-[acyl-carrier protein] (n-C16:1) -> acyl carrier protein + 1,2-dihexadec-9-enoyl-sn-glycerol 3-phosphate  (cytosol)
   Genes: WP_002091412.1 or WP_012260866.1 or IIC_RS17475 or IIC_RS29990

57. CDP-diacylglycerol synthetase (n-C16:1) (DASYN161), EC 2.7.7.41
   CTP + H+ + 1,2-dihexadec-9-enoyl-sn-glycerol 3-phosphate -> CDP-1,2-dihexadec-9-enoylglycerol + Diphosphate  (cytosol)
   Genes: IIC_RS22365 or WP_002088171.1 or IIC_RS03185

58. Phosphatidylglycerol synthase (n-C16:1) (PGSA161), EC 2.7.8.5
   CDP-1,2-dihexadec-9-enoylglycerol + Glycerol 3-phosphate -> CMP + H+ + Phosphatidylglycerophosphate (dihexadec-9-enoyl, n-C16:1)  (cytosol)
   Genes: IIC_RS03645 or WP_002014596.1

59. phosphatidylglycerol phosphate phosphatase (n-C16:1) (PGPP161), EC 3.1.3.27
   H2O + Phosphatidylglycerophosphate (dihexadec-9-enoyl, n-C16:1) -> Phosphatidylglycerol (dihexadec-9-enoyl, n-C16:1) + phosphate  (cytosol)
   Genes: WP_016102213.1 or (IIC_RS11130 or IIC_RS25400 or WP_016101513.1 or IIC_RS17170)

60. Phosphatidylserine syntase (n-C16:1) (PSSA161), EC 2.7.8.8
   CDP-1,2-dihexadec-9-enoylglycerol + L-serine -> CMP + H+ + phosphatidylserine (dihexadec-9-enoyl, n-C16:1)  (cytosol)
   Genes: WP_002140635.1 or IIC_RS10480 or WP_002011698.1 or WP_002085344.1 or IIC_RS15635 or IIC_RS12975

61. Phosphatidylserine decarboxylase (n-C16:1) (PSD161), EC 4.1.1.65
   H+ + phosphatidylserine (dihexadec-9-enoyl, n-C16:1) -> CO2 + phosphatidylethanolamine (dihexadec-9enoyl, n-C16:1)  (cytosol)
   Genes: IIC_RS00615

62. Lysophospholipase L1 (2-acylglycerophosphotidate, n-C16:1) (LPLIPAL1A161), EC 3.1.1.5
   1-hexadec-9-enoyl-sn-glycerol 3-phosphate + H2O -> Glycerol 3-phosphate + H+ + Hexadecenoate (n-C16:1)  (cytosol)
   Genes: IIC_RS25410 or IIC_RS28075

63. glycerol-3-phosphate acyltransferase (C18:0) (G3PAT180), EC 2.3.1.15
   Glycerol 3-phosphate + Octadecanoyl-ACP (n-C18:0ACP) -> 1-octadecanoyl-sn-glycerol 3-phosphate + acyl carrier protein  (cytosol)
   Genes: (WP_002014306.1 or WP_002085555.1) or (IIC_RS04510 and IIC_RS03030)

64. stearoyl-1-acylglycerol-3-phosphate O-acyltransferase (ACOAAGPAT180), EC 2.3.1.51
   1-octadecanoyl-sn-glycerol 3-phosphate + Stearoyl-CoA (n-C18:0CoA) -> CoA + 1,2-dioctadecanoyl-sn-glycerol 3-phosphate  (cytosol)
   Genes: IIC_RS29990 or IIC_RS17475 or WP_002091412.1 or WP_012260866.1

65. CDP-diacylglycerol synthetase (n-C18:0) (DASYN180), EC 2.7.7.41
   CTP + H+ + 1,2-dioctadecanoyl-sn-glycerol 3-phosphate -> CDP-1,2-dioctadecanoylglycerol + Diphosphate  (cytosol)
   Genes: IIC_RS03185 or IIC_RS22365 or WP_002088171.1

66. Phosphatidylglycerol synthase (n-C18:0) (PGSA180), EC 2.7.8.5
   CDP-1,2-dioctadecanoylglycerol + Glycerol 3-phosphate -> CMP + H+ + Phosphatidylglycerophosphate (dioctadecanoyl, n-C18:0)  (cytosol)
   Genes: WP_002014596.1 or IIC_RS03645

67. phosphatidylglycerol phosphate phosphatase (n-C18:0) (PGPP180), EC 3.1.3.27
   H2O + Phosphatidylglycerophosphate (dioctadecanoyl, n-C18:0) -> Phosphatidylglycerol (dioctadecanoyl, n-C18:0) + phosphate  (cytosol)
   Genes: WP_016102213.1 or (WP_016101513.1 or IIC_RS11130 or IIC_RS25400 or IIC_RS17170)

68. Phosphatidylserine syntase (n-C18:0) (PSSA180), EC 2.7.8.8
   CDP-1,2-dioctadecanoylglycerol + L-serine -> CMP + H+ + phosphatidylserine (dioctadecanoyl, n-C18:0)  (cytosol)
   Genes: IIC_RS12975 or WP_002085344.1 or IIC_RS15635 or WP_002011698.1 or WP_002140635.1 or IIC_RS10480

69. Phosphatidylserine decarboxylase (n-C18:0) (PSD180), EC 4.1.1.65
   H+ + phosphatidylserine (dioctadecanoyl, n-C18:0) -> CO2 + phosphatidylethanolamine (dioctadecanoyl, n-C18:0)  (cytosol)
   Genes: IIC_RS00615

70. Phosphatidate phosphatase (n-C18:0) (PAPA180), EC 3.1.3.4
   H2O + 1,2-dioctadecanoyl-sn-glycerol 3-phosphate -> 1,2-Diacyl-sn-glycerol (dioctadecanoyl, n-C18:0) + phosphate  (cytosol)

71. diacylglycerol kinase (n-C18:0) (DAGK180), EC 2.7.1.107
   1,2-Diacyl-sn-glycerol (dioctadecanoyl, n-C18:0) + ATP -> ADP + H+ + 1,2-dioctadecanoyl-sn-glycerol 3-phosphate  (cytosol)
   Genes: IIC_RS00795 or WP_002010051.1 or WP_002190697.1

72. 1-octadecanoyl-sn-glycerol 3-phosphate O-acyltransferase (n-C18:0) (AGPAT180), EC 2.3.1.51
   1-octadecanoyl-sn-glycerol 3-phosphate + Octadecanoyl-ACP (n-C18:0ACP) -> acyl carrier protein + 1,2-dioctadecanoyl-sn-glycerol 3-phosphate  (cytosol)
   Genes: IIC_RS29990 or IIC_RS17475 or WP_012260866.1 or WP_002091412.1

73. Lysophospholipase L1 (2-acylglycerophosphotidate, n-C18:0) (LPLIPAL1A180), EC 3.1.1.5
   1-octadecanoyl-sn-glycerol 3-phosphate + H2O -> Glycerol 3-phosphate + H+ + octadecanoate (n-C18:0)  (cytosol)
   Genes: IIC_RS25410 or IIC_RS28075

74. glycerol-3-phosphate acyltransferase (C18:1) (G3PAT181), EC 2.3.1.15
   Glycerol 3-phosphate + cis-octadec-11-enoyl-[acyl-carrier protein] (n-C18:1) -> 1-octadec-11-enoyl-sn-glycerol 3-phosphate + acyl carrier protein  (cytosol)
   Genes: (WP_002085555.1 or WP_002014306.1) or (IIC_RS04510 and IIC_RS03030)

75. 1-octadec-7-enoyl-sn-glycerol 3-phosphate O-acyltransferase (n-C18:1) (AGPAT181), EC 2.3.1.51
   1-octadec-11-enoyl-sn-glycerol 3-phosphate + cis-octadec-11-enoyl-[acyl-carrier protein] (n-C18:1) -> acyl carrier protein + 1,2-dioctadec-11-enoyl-sn-glycerol 3-phosphate  (cytosol)
   Genes: WP_002091412.1 or WP_012260866.1 or IIC_RS29990 or IIC_RS17475

76. CDP-diacylglycerol synthetase (n-C18:1) (DASYN181), EC 2.7.7.41
   CTP + H+ + 1,2-dioctadec-11-enoyl-sn-glycerol 3-phosphate -> CDP-1,2-dioctadec-11-enoylglycerol + Diphosphate  (cytosol)
   Genes: IIC_RS22365 or WP_002088171.1 or IIC_RS03185

77. Phosphatidylglycerol synthase (n-C18:1) (PGSA181), EC 2.7.8.5
   CDP-1,2-dioctadec-11-enoylglycerol + Glycerol 3-phosphate -> CMP + H+ + Phosphatidylglycerophosphate (dioctadec-11-enoyl, n-C18:1)  (cytosol)
   Genes: IIC_RS03645 or WP_002014596.1

78. phosphatidylglycerol phosphate phosphatase (n-C18:1) (PGPP181), EC 3.1.3.27
   H2O + Phosphatidylglycerophosphate (dioctadec-11-enoyl, n-C18:1) -> Phosphatidylglycerol (dioctadec-11-enoyl, n-C18:1) + phosphate  (cytosol)
   Genes: WP_016102213.1 or (WP_016101513.1 or IIC_RS11130 or IIC_RS25400 or IIC_RS17170)

79. Phosphatidylserine syntase (n-C18:1) (PSSA181), EC 2.7.8.8
   CDP-1,2-dioctadec-11-enoylglycerol + L-serine -> CMP + H+ + phosphatidylserine (dioctadec-11-enoyl, n-C18:1)  (cytosol)
   Genes: IIC_RS15635 or WP_002085344.1 or IIC_RS12975 or IIC_RS10480 or WP_002140635.1 or WP_002011698.1

80. Phosphatidylserine decarboxylase (n-C18:1) (PSD181), EC 4.1.1.65
   H+ + phosphatidylserine (dioctadec-11-enoyl, n-C18:1) -> CO2 + phosphatidylethanolamine (dioctadec-11-enoyl, n-C18:1)  (cytosol)
   Genes: IIC_RS00615

81. Lysophospholipase L1 (2-acylglycerophosphotidate, n-C18:1) (LPLIPAL1A181), EC 3.1.1.5
   1-octadec-11-enoyl-sn-glycerol 3-phosphate + H2O -> Glycerol 3-phosphate + H+ + octadecenoate (n-C18:1)  (cytosol)
   Genes: IIC_RS28075 or IIC_RS25410

82. anteisopentadecanoyl-glycerol-3-phosphate O-acyltransferase (G3PATAI15), EC 2.3.1.15
   fa4coa,Anteiso-C15:0 CoA Anteisopentadecanoyl-CoA + Glycerol 3-phosphate + H+ -> 1-anteisopentadecanoyl-sn-glycerol 3-phosphate (12-methyl-tetradecanoyl, anteiso-C15) + CoA  (cytosol)
   Genes: (WP_002085555.1 or WP_002014306.1) or (IIC_RS03030 and IIC_RS04510)

83. anteisopentadecanoyl-1-acylglycerol-3-phosphate O-acyltransferase (ACOAAGPATAI15), EC 2.3.1.51
   1-anteisopentadecanoyl-sn-glycerol 3-phosphate (12-methyl-tetradecanoyl, anteiso-C15) + fa4coa,Anteiso-C15:0 CoA Anteisopentadecanoyl-CoA -> CoA + H+ + 1,2-dianteisopentadecanoyl-sn-glycerol 3-phosphate (12-methyl-tetradecanoyl, anteiso-C15)  (cytosol)
   Genes: WP_002091412.1 or WP_012260866.1 or IIC_RS17475 or IIC_RS29990

84. anteisopentadecanoyl-phosphatidate cytidylyltransferase (DASYNAI15), EC 2.7.7.41
   CTP + H+ + 1,2-dianteisopentadecanoyl-sn-glycerol 3-phosphate (12-methyl-tetradecanoyl, anteiso-C15) -> CDP-1,2-dianteisopentadecanoylglycerol (12-methyl-tetradecanoyl, anteiso-C15) + Diphosphate  (cytosol)
   Genes: IIC_RS03185 or IIC_RS22365 or WP_002088171.1

85. anteisopentadecanoyl-CDPdiacylglycerolsn-glycerol-3-phosphate 3-phosphatidyltransferase (PGSAAI15), EC 2.7.8.5
   CDP-1,2-dianteisopentadecanoylglycerol (12-methyl-tetradecanoyl, anteiso-C15) + Glycerol 3-phosphate -> CMP + H+ + Phosphatidylglycerophosphate (12-methyl-tetradecanoyl, anteiso-C15)  (cytosol)
   Genes: IIC_RS03645 or WP_002014596.1

86. anteisopentadecanoyl-Phosphatidylglycerophosphate phosphohydrolase (PGPPAI15), EC 3.1.3.27
   H2O + Phosphatidylglycerophosphate (12-methyl-tetradecanoyl, anteiso-C15) -> Phosphatidylglycerol (12-methyl-tetradecanoyl, anteiso-C15) + phosphate  (cytosol)
   Genes: WP_016102213.1 or (IIC_RS17170 or IIC_RS11130 or IIC_RS25400 or WP_016101513.1)

87. anteisopentadecanoyl-CDPdiacylglycerol-serine O-phosphatidyltransferase (PSSAAI15), EC 2.7.8.8
   CDP-1,2-dianteisopentadecanoylglycerol (12-methyl-tetradecanoyl, anteiso-C15) + L-serine -> CMP + H+ + Phosphatidylserine (12-methyl-tetradecanoyl, anteiso-C15)  (cytosol)
   Genes: WP_002011698.1 or WP_002140635.1 or IIC_RS10480 or WP_002085344.1 or IIC_RS12975 or IIC_RS15635

88. anteisopentadecanoyl-phosphatidylserine decarboxylase (PSDAI15), EC 4.1.1.65
   H+ + Phosphatidylserine (12-methyl-tetradecanoyl, anteiso-C15) -> CO2 + Phosphatidylethanolamine (12-methyl-tetradecanoyl, anteiso-C15)  (cytosol)
   Genes: IIC_RS00615

89. anteisoheptadecanoyl-glycerol-3-phosphate O-acyltransferase (G3PATAI17), EC 2.3.1.15
   fa12coa,Anteiso-C17:0 CoA Anteisoheptadecanoyl-CoA + Glycerol 3-phosphate -> 1-anteisoheptadecanoyl-sn-glycerol 3-phosphate (14-methyl-hexadecanoyl, anteiso-C17) + CoA  (cytosol)
   Genes: (WP_002014306.1 or WP_002085555.1) or (IIC_RS03030 and IIC_RS04510)

90. anteisoheptadecanoyl-1-acylglycerol-3-phosphate O-acyltransferase (ACOAAGPATAI17), EC 2.3.1.51
   1-anteisoheptadecanoyl-sn-glycerol 3-phosphate (14-methyl-hexadecanoyl, anteiso-C17) + fa12coa,Anteiso-C17:0 CoA Anteisoheptadecanoyl-CoA -> CoA + 1,2-dianteisoheptadecanoyl-sn-glycerol 3-phosphate (14-methyl-hexadecanoyl, anteiso-C17)  (cytosol)
   Genes: WP_012260866.1 or WP_002091412.1 or IIC_RS29990 or IIC_RS17475

91. anteisoheptadecanoyl-phosphatidate cytidylyltransferase (DASYNAI17), EC 2.7.7.41
   CTP + H+ + 1,2-dianteisoheptadecanoyl-sn-glycerol 3-phosphate (14-methyl-hexadecanoyl, anteiso-C17) -> CDP-1,2-dianteisoheptadecanoylglycerol (14-methyl-hexadecanoyl, anteiso-C17) + Diphosphate  (cytosol)
   Genes: IIC_RS22365 or WP_002088171.1 or IIC_RS03185

92. anteisoheptadecanoyl-CDPdiacylglycerolsn-glycerol-3-phosphate 3-phosphatidyltransferase (PGSAAI17), EC 2.7.8.5
   CDP-1,2-dianteisoheptadecanoylglycerol (14-methyl-hexadecanoyl, anteiso-C17) + Glycerol 3-phosphate -> CMP + H+ + Phosphatidylglycerophosphate (14-methyl-hexadecanoyl, anteiso-C17)  (cytosol)
   Genes: WP_002014596.1 or IIC_RS03645

93. anteisoheptadecanoyl-Phosphatidylglycerophosphate phosphohydrolase (PGPPAI17), EC 3.1.3.27
   H2O + Phosphatidylglycerophosphate (14-methyl-hexadecanoyl, anteiso-C17) -> Phosphatidylglycerol (14-methyl-hexadecanoyl, anteiso-C17) + phosphate  (cytosol)
   Genes: WP_016102213.1 or (WP_016101513.1 or IIC_RS11130 or IIC_RS25400 or IIC_RS17170)

94. anteisoheptadecanoyl-CDPdiacylglycerol-serine O-phosphatidyltransferase (PSSAAI17), EC 2.7.8.8
   CDP-1,2-dianteisoheptadecanoylglycerol (14-methyl-hexadecanoyl, anteiso-C17) + L-serine -> CMP + H+ + Phosphatidylserine (14-methyl-hexadecanoyl, anteiso-C17)  (cytosol)
   Genes: IIC_RS15635 or WP_002085344.1 or IIC_RS12975 or WP_002140635.1 or IIC_RS10480 or WP_002011698.1

95. anteisoheptadecanoyl-phosphatidylserine decarboxylase (PSDAI17), EC 4.1.1.65
   H+ + Phosphatidylserine (14-methyl-hexadecanoyl, anteiso-C17) -> CO2 + Phosphatidylethanolamine (14-methyl-hexadecanoyl, anteiso-C17)  (cytosol)
   Genes: IIC_RS00615

96. anteisoheptadecanoyl-phosphatidic acid phosphatase (PAAI17P), EC 3.1.3.4
   H2O + 1,2-dianteisoheptadecanoyl-sn-glycerol 3-phosphate (14-methyl-hexadecanoyl, anteiso-C17) -> 1,2-Dianteisoheptadecanoyl-sn-glycerol + phosphate  (cytosol)

97. anteisoheptadecanoyl-UDP-glucosyltransferase (monoglucosyl) (AIHDUDPMG)
   1,2-Dianteisoheptadecanoyl-sn-glycerol + UDPglucose <-> H+ + Monoglucosyl-1,2 dianteisoheptadecanoylglycerol + UDP  (cytosol)
   Genes: IIC_RS29620

98. anteisoheptadecanoyl-UDP-glucosyltransferase (diglucosyl) (AIHDUPDG)
   Monoglucosyl-1,2 dianteisoheptadecanoylglycerol + UDPglucose <-> Diglucosyl-1,2 dianteisoheptadecanoylglycerol + H+ + UDP  (cytosol)
   Genes: IIC_RS29620

99. anteisoheptadecanoyl-Diacylglycerol kinase (IAHDGK), EC 2.7.1.107
   1,2-Dianteisoheptadecanoyl-sn-glycerol + ATP -> ADP + H+ + 1,2-dianteisoheptadecanoyl-sn-glycerol 3-phosphate (14-methyl-hexadecanoyl, anteiso-C17)  (cytosol)
   Genes: WP_002190697.1 or IIC_RS00795 or WP_002010051.1